2702.153 (emmamglass/Gardnerella_Pangenome): Pantothenate and CoA biosynthesis
Organism: Gardnerella vaginalis
8 reactions and 6 genes.
The model file names no subsystems; reactions are grouped by the subsystem or pathway that their identifiers have in BiGG, VMH, KEGG or MetaCyc, so a group may be only a fragment of its pathway.
The model names genes by KEGG entries, such as gvg:HMPREF0421_20896. These are probably homologs, not this organism's own genes.

- 2 Pyruvate + H+ -> CO2 + ALCTT in the cytosol. Acetolactate Synthase (EC 2.2.1.6), encoded by gvg:HMPREF0421_20896.
- Pantetheine + ATP <-> Phosphopantetheine + ADP + H+ in the cytosol. ATP:pantothenate 4'-phosphotransferase (EC 2.7.1.33, 2.7.1.34), encoded by gva:HMPREF0424_1063.
- ATP + Phosphopantetheine -> PPi + Dephospho-CoA in the cytosol. Pantetheine-Phosphate Adenylyltransferase (EC 2.7.7.3), encoded by gva:HMPREF0424_0332.
- Dephospho-CoA + ATP -> ADP + CoA + H+ in the cytosol. Dephospho-Coa Kinase (EC 2.7.1.24), encoded by gva:HMPREF0424_0605.
- PAN + ATP <-> 4-phosphopantothenate + ADP + H+ in the cytosol. ATP:pantothenate 4'-phosphotransferase (EC 2.7.1.33), encoded by gva:HMPREF0424_1063.
- N-Pantothenoylcysteine + ATP <-> (R)-4'-Phosphopantothenoyl-L-cysteine + ADP + H+ in the cytosol. ATP:pantothenate 4'-phosphotransferase (EC 2.7.1.33), encoded by gva:HMPREF0424_1063.
- apo-ACP + CoA <-> Adenosine 3-5-bisphosphate + ACP in the cytosol. CoA:apo-[acyl-carrier-protein] pantetheinephosphotransferase (EC 2.7.8.-, 2.7.8.7), encoded by gva:HMPREF0424_1194.
- Pantoate + NADP <-> 2-Dehydropantoate + NADPH + H+ in the cytosol. (R)-Pantoate:NADP+ 2-oxidoreductase (EC 1.1.1.169), encoded by gvh:HMPREF9231_0081.